One subsystem of BiGGr 562_15111, a genome-scale metabolic model of Escherichia coli (genome 562.15111): 49 reactions and 94 genes.
The model file names no subsystems; reactions are grouped by the subsystem or pathway that their identifiers have in BiGG, VMH, KEGG or MetaCyc, so a group may be only a fragment of its pathway.

1. glycerol-3-phosphate dehydrogenase (ubiquinone-8)
   sn-glycerol 3-phosphate(2-) + ubiquinone-8 -> glycerone phosphate(2-) + ubiquinol-8  (cytosol)
   Genes: (MPCEIHND_00239 and MPCEIHND_00238 and MPCEIHND_00237) or MPCEIHND_01441
   Rhea 28751

2. gamma-butyrobetainyl-CoA: carnitine CoA transferase, EC 2.8.3.21
   gamma-butyrobetainyl-CoA(3-) + (R)-carnitine <-> (R)-carnitinyl-CoA(3-) + 4-(trimethylammonio)butanoate  (cytosol)
   Genes: MPCEIHND_02429
   Rhea 28418

3. crotonobetainyl-CoA: carnitine CoA transferase, EC 2.8.3.21
   (R)-carnitine + (E)-4-(trimethylammonio)but-2-enoyl-CoA(3-) <-> (R)-carnitinyl-CoA(3-) + (E)-4-(trimethylammonio)but-2-enoate  (cytosol)
   Genes: MPCEIHND_02429
   Rhea 28526

4. Carnityl-CoA dehydratse, EC 4.2.1.149
   (R)-carnitinyl-CoA(3-) <-> (E)-4-(trimethylammonio)but-2-enoyl-CoA(3-) + H2O  (cytosol)
   Genes: MPCEIHND_02427
   Rhea 28338

5. carnitine-CoA racemase, EC 5.1.1
   (R)-carnitinyl-CoA(3-) <-> (S)-carnitinyl-CoA(3-)  (cytosol)
   Genes: MPCEIHND_02427
   Rhea 30539

6. Crotonobetaine-CoA Ligase
   ATP(4-) + coenzyme A(4-) + (E)-4-(trimethylammonio)but-2-enoate -> ADP(3-) + (E)-4-(trimethylammonio)but-2-enoyl-CoA(3-) + phosphate  (cytosol)
   Genes: MPCEIHND_02428

7. ATP synthase (four protons for one ATP) (periplasm), EC 3.6.3.14
   ADP(3-) [cytosol] + 4 hydron [periplasm] + phosphate [cytosol] <-> ATP(4-) [cytosol] + H2O [cytosol] + 3 hydron [cytosol]
   Genes: (MPCEIHND_01759 and MPCEIHND_01751 and MPCEIHND_01753 and MPCEIHND_01755 and MPCEIHND_01754 and MPCEIHND_01752 and MPCEIHND_01758 and MPCEIHND_01756 and MPCEIHND_01757) or (MPCEIHND_01751 and MPCEIHND_01753 and MPCEIHND_01755 and MPCEIHND_01754 and MPCEIHND_01752 and MPCEIHND_01758 and MPCEIHND_01756 and MPCEIHND_01757)

8. polyphosphate kinase
   ATP(4-) + diphosphate(3-) -> ADP(3-) + triphosphate(4-)  (cytosol)
   Genes: MPCEIHND_00555
   Rhea 29423

9. polyphosphate kinase
   ATP(4-) + phosphate -> ADP(3-) + diphosphate(3-)  (cytosol)
   Genes: MPCEIHND_00555
   Rhea 29431

10. D-Carnitine-CoA Ligase
   ATP(4-) + coenzyme A(4-) + (S)-carnitine -> ADP(3-) + (S)-carnitinyl-CoA(3-) + phosphate  (cytosol)
   Genes: MPCEIHND_02428
   Rhea 30543

11. Carnitine-CoA Ligase
   ATP(4-) + coenzyme A(4-) + (R)-carnitine -> ADP(3-) + (R)-carnitinyl-CoA(3-) + phosphate  (cytosol)
   Genes: MPCEIHND_02430

12. NADH dehydrogenase (demethylmenaquinone-8 & 0 protons)
   2-demethylmenaquinone-8 + hydron + NADH(2-) -> 2-demethylmenaquinol-8 + NAD(1-)  (cytosol)
   Genes: MPCEIHND_03497 or MPCEIHND_03363 or MPCEIHND_02437 or MPCEIHND_01734
   Rhea 30507

13. Trimethylamine N-oxide reductase (demethylmenaquinol 8)
   2-demethylmenaquinol-8 + hydron + trimethylamine N-oxide -> 2-demethylmenaquinone-8 + H2O + trimethylammonium  (cytosol)
   Genes: MPCEIHND_03253 and MPCEIHND_03254 and MPCEIHND_03252
   Rhea 30583

14. glycerol-3-phosphate dehydrogenase (demethylmenaquinone-8), EC 1.1.99.5
   2-demethylmenaquinone-8 + sn-glycerol 3-phosphate(2-) -> 2-demethylmenaquinol-8 + glycerone phosphate(2-)  (cytosol)
   Genes: MPCEIHND_00239 and MPCEIHND_00238 and MPCEIHND_00237

15. Dimethyl sulfoxide reductase (Demethylmenaquinol 8)
   2-demethylmenaquinol-8 + dimethyl sulfoxide -> 2-demethylmenaquinone-8 + dimethyl sulfide + H2O  (cytosol)
   Genes: MPCEIHND_03253 and MPCEIHND_03254 and MPCEIHND_03252
   Rhea 30587

16. NADPH Quinone Reductase (2-Demethylmenaquinone-8)
   2-demethylmenaquinone-8 + hydron + NADPH(4-) -> 2-demethylmenaquinol-8 + NADP(3-)  (cytosol)
   Genes: MPCEIHND_01046
   Rhea 30511

17. Trimethylamine N-oxide reductase (demethylmenaquinol 8) (periplasm)
   2-demethylmenaquinol-8 [cytosol] + hydron [periplasm] + trimethylamine N-oxide [periplasm] -> 2-demethylmenaquinone-8 [cytosol] + H2O [periplasm] + trimethylammonium [periplasm]
   Genes: (MPCEIHND_03354 and MPCEIHND_03353) or (MPCEIHND_04324 and MPCEIHND_04325)

18. Hydrogenase (Demethylmenaquinone-8: 2 protons) (periplasm), EC 1.18.99.1
   2-demethylmenaquinone-8 [cytosol] + dihydrogen [cytosol] + 2 hydron [cytosol] -> 2-demethylmenaquinol-8 [cytosol] + 2 hydron [periplasm]
   Genes: (MPCEIHND_03331 and MPCEIHND_03332 and MPCEIHND_03330) or (MPCEIHND_01015 and MPCEIHND_01018 and MPCEIHND_01017 and MPCEIHND_01016)

19. Dimethyl sulfoxide reductase (Demethylmenaquinol 8) (periplasm)
   2-demethylmenaquinol-8 [cytosol] + dimethyl sulfoxide [periplasm] -> 2-demethylmenaquinone-8 [cytosol] + dimethyl sulfide [periplasm] + H2O [periplasm]
   Genes: MPCEIHND_04324 and MPCEIHND_04325

20. NADH dehydrogenase (demethylmenaquinone-8 & 3 protons) (periplasm), EC 1.6.5.3
   2-demethylmenaquinone-8 [cytosol] + 4 hydron [cytosol] + NADH(2-) [cytosol] -> 2-demethylmenaquinol-8 [cytosol] + 3 hydron [periplasm] + NAD(1-) [cytosol]
   Genes: MPCEIHND_00279 and MPCEIHND_00277 and MPCEIHND_00284 and MPCEIHND_00282 and MPCEIHND_00278 and MPCEIHND_00288 and MPCEIHND_00276 and MPCEIHND_00287 and MPCEIHND_00283 and MPCEIHND_00281 and MPCEIHND_00286 and MPCEIHND_00280 and MPCEIHND_00285

21. NAD(P) transhydrogenase (periplasm), EC 1.6.1.1
   2 hydron [periplasm] + NADH(2-) [cytosol] + NADP(3-) [cytosol] -> 2 hydron [cytosol] + NAD(1-) [cytosol] + NADPH(4-) [cytosol]
   Genes: MPCEIHND_04020 and MPCEIHND_04021

22. NADH dehydrogenase (menaquinone-8 & 0 protons)
   hydron + menaquinone-8 + NADH(2-) -> menaquinol-8 + NAD(1-)  (cytosol)
   Genes: MPCEIHND_03497 or MPCEIHND_01734 or MPCEIHND_02437 or MPCEIHND_03363
   Rhea 29243

23. Dimethyl sulfoxide reductase (Menaquinol 8)
   dimethyl sulfoxide + menaquinol-8 -> dimethyl sulfide + H2O + menaquinone-8  (cytosol)
   Genes: (MPCEIHND_04007 and MPCEIHND_04008 and MPCEIHND_04006 and MPCEIHND_04005) or (MPCEIHND_03253 and MPCEIHND_03254 and MPCEIHND_03252)
   Rhea 29203

24. glycerol-3-phosphate dehydrogenase (menaquinone-8)
   sn-glycerol 3-phosphate(2-) + menaquinone-8 -> glycerone phosphate(2-) + menaquinol-8  (cytosol)
   Genes: MPCEIHND_00239 and MPCEIHND_00238 and MPCEIHND_00237
   Rhea 29223

25. Trimethylamine N-oxide reductase (menaquinol 8)
   hydron + menaquinol-8 + trimethylamine N-oxide -> H2O + menaquinone-8 + trimethylammonium  (cytosol)
   Genes: (MPCEIHND_03253 and MPCEIHND_03254 and MPCEIHND_03252) or (MPCEIHND_04007 and MPCEIHND_04008 and MPCEIHND_04006 and MPCEIHND_04005)
   Rhea 29279

26. Hydrogenase (menaquinone8: 2 protons) (periplasm)
   dihydrogen [cytosol] + 2 hydron [cytosol] + menaquinone-8 [cytosol] -> 2 hydron [periplasm] + menaquinol-8 [cytosol]
   Genes: (MPCEIHND_03331 and MPCEIHND_03332 and MPCEIHND_03330) or (MPCEIHND_01015 and MPCEIHND_01018 and MPCEIHND_01017 and MPCEIHND_01016)

27. Trimethylamine N-oxide reductase (menaquinol 8) (periplasm)
   hydron [periplasm] + menaquinol-8 [cytosol] + trimethylamine N-oxide [periplasm] -> H2O [periplasm] + menaquinone-8 [cytosol] + trimethylammonium [periplasm]
   Genes: (MPCEIHND_03354 and MPCEIHND_03353) or (MPCEIHND_04324 and MPCEIHND_04325)

28. L-Lactate dehydrogenase (menaquinone), EC 1.1.2.3
   (S)-lactate + menaquinone-8 -> menaquinol-8 + pyruvate  (cytosol)
   Genes: (MPCEIHND_02668 and MPCEIHND_02670 and MPCEIHND_02669) or MPCEIHND_01631

29. Dimethyl sulfoxide reductase (Menaquinol 8) (periplasm)
   dimethyl sulfoxide [periplasm] + menaquinol-8 [cytosol] -> dimethyl sulfide [periplasm] + H2O [periplasm] + menaquinone-8 [cytosol]
   Genes: MPCEIHND_04324 and MPCEIHND_04325

30. NADPH Quinone Reductase (Menaquinone-8)
   hydron + menaquinone-8 + NADPH(4-) -> menaquinol-8 + NADP(3-)  (cytosol)
   Genes: MPCEIHND_01046
   Rhea 29115

31. cytochrome oxidase bd (menaquinol-8: 2 protons) (periplasm)
   2 hydron [cytosol] + menaquinol-8 [cytosol] + 0.5 dioxygen [cytosol] -> H2O [cytosol] + 2 hydron [periplasm] + menaquinone-8 [cytosol]
   Genes: MPCEIHND_03336 and MPCEIHND_03337

32. NADH dehydrogenase (menaquinone-8 & 3 protons) (periplasm), EC 1.6.5.3
   4 hydron [cytosol] + menaquinone-8 [cytosol] + NADH(2-) [cytosol] -> 3 hydron [periplasm] + menaquinol-8 [cytosol] + NAD(1-) [cytosol]
   Genes: MPCEIHND_00279 and MPCEIHND_00277 and MPCEIHND_00284 and MPCEIHND_00282 and MPCEIHND_00278 and MPCEIHND_00288 and MPCEIHND_00276 and MPCEIHND_00287 and MPCEIHND_00283 and MPCEIHND_00281 and MPCEIHND_00286 and MPCEIHND_00280 and MPCEIHND_00285

33. quinol monooxygenase (menaquinol 8)
   menaquinol-8 + 2 dioxygen -> 2 hydron + menaquinone-8 + 2 superoxide  (cytosol)
   Genes: MPCEIHND_01047
   Rhea 29183

34. nitrite Reductase (NADH), EC 1.7.1.15, 1.7.1.4
   5 hydron + 3 NADH(2-) + nitrite -> 2 H2O + 3 NAD(1-) + ammonium  (cytosol)
   Genes: MPCEIHND_01381 and MPCEIHND_01380

35. NAD transhydrogenase, EC 1.6.1.1, 1.6.1.2, 1.6.1.3
   NAD(1-) + NADPH(4-) -> NADH(2-) + NADP(3-)  (cytosol)
   Genes: MPCEIHND_01980
   Rhea 11692

36. NADH dehydrogenase (ubiquinone-8 )
   hydron + NADH(2-) + ubiquinone-8 -> NAD(1-) + ubiquinol-8  (cytosol)
   Genes: MPCEIHND_03497 or MPCEIHND_02437 or MPCEIHND_01734 or MPCEIHND_03363
   Rhea 29107

37. NADH dehydrogenase (ubiquinone-8 & 3 protons) (periplasm), EC 1.6.5.3
   4 hydron [cytosol] + NADH(2-) [cytosol] + ubiquinone-8 [cytosol] -> 3 hydron [periplasm] + NAD(1-) [cytosol] + ubiquinol-8 [cytosol]
   Genes: MPCEIHND_00894

38. cytochrome oxidase bd (ubiquinol-8: 2 protons) (periplasm)
   2 hydron [cytosol] + 0.5 dioxygen [cytosol] + ubiquinol-8 [cytosol] -> H2O [cytosol] + 2 hydron [periplasm] + ubiquinone-8 [cytosol]
   Genes: (MPCEIHND_03336 and MPCEIHND_03337) or (MPCEIHND_03072 and MPCEIHND_03071 and MPCEIHND_03073)

39. NADPH Quinone Reductase (Ubiquinone-8)
   hydron + NADPH(4-) + ubiquinone-8 -> NADP(3-) + ubiquinol-8  (cytosol)
   Genes: MPCEIHND_01046
   Rhea 29111

40. hydrogenase (ubiquinone-8: 2 protons) (periplasm)
   dihydrogen [cytosol] + 2 hydron [cytosol] + ubiquinone-8 [cytosol] -> 2 hydron [periplasm] + ubiquinol-8 [cytosol]
   Genes: (MPCEIHND_03331 and MPCEIHND_03332 and MPCEIHND_03330) or (MPCEIHND_01015 and MPCEIHND_01018 and MPCEIHND_01017 and MPCEIHND_01016) or (MPCEIHND_00745 and MPCEIHND_00746 and MPCEIHND_00747 and MPCEIHND_00743 and MPCEIHND_00744 and MPCEIHND_00742)

41. cytochrome oxidase bo3 (ubiquinol-8: 4 protons) (periplasm)
   4 hydron [cytosol] + 0.5 dioxygen [cytosol] + ubiquinol-8 [cytosol] -> H2O [cytosol] + 4 hydron [periplasm] + ubiquinone-8 [cytosol]
   Genes: MPCEIHND_02792 and MPCEIHND_02791 and MPCEIHND_02789 and MPCEIHND_02790

42. formate dehydrogenase (quinone-8) (periplasm)
   formate [periplasm] + 2 hydron [cytosol] + ubiquinone-8 [cytosol] -> CO2 [periplasm] + hydron [periplasm] + ubiquinol-8 [cytosol]
   Genes: (MPCEIHND_01911 and MPCEIHND_01913 and MPCEIHND_01910) or (MPCEIHND_03859 and MPCEIHND_03862 and MPCEIHND_03861)

43. Formate Dehydrogenase (menaquinone-8) (periplasm)
   formate [periplasm] + 2 hydron [cytosol] + menaquinone-8 [cytosol] -> CO2 [periplasm] + hydron [periplasm] + menaquinol-8 [cytosol]
   Genes: (MPCEIHND_03859 and MPCEIHND_03862 and MPCEIHND_03861) or (MPCEIHND_01911 and MPCEIHND_01913 and MPCEIHND_01910)

44. pyruvate oxidase
   H2O + pyruvate + ubiquinone-8 -> acetate + CO2 + ubiquinol-8  (cytosol)
   Genes: MPCEIHND_03229

45. Glucose dehydrogenase (ubiquinone-8 as acceptor) (periplasm)
   D-glucopyranose [periplasm] + H2O [periplasm] + ubiquinone-8 [cytosol] -> D-gluconate [periplasm] + hydron [periplasm] + ubiquinol-8 [cytosol]
   Genes: MPCEIHND_02512 or MPCEIHND_03179

46. L-Lactate dehydrogenase (ubiquinone), EC 1.1.2.3
   (S)-lactate + ubiquinone-8 -> pyruvate + ubiquinol-8  (cytosol)
   Genes: (MPCEIHND_02670 and MPCEIHND_02668 and MPCEIHND_02669) or MPCEIHND_01631

47. D-lactate dehydrogenase
   (R)-lactate + ubiquinone-8 -> pyruvate + ubiquinol-8  (cytosol)
   Genes: MPCEIHND_00135
   Rhea 29079

48. quinol monooxygenase (Ubiquinol-8)
   2 dioxygen + ubiquinol-8 -> 2 hydron + 2 superoxide + ubiquinone-8  (cytosol)
   Genes: MPCEIHND_01047
   Rhea 29175

49. succinate dehydrogenase (irreversible)
   ubiquinone-8 + succinate(2-) -> fumarate(2-) + ubiquinol-8  (cytosol)
   Genes: MPCEIHND_03060 and MPCEIHND_03061 and MPCEIHND_03062 and MPCEIHND_03063
   Rhea 29187

Subsystem: Oxidative Phosphorylation